C_reinhardtii_iCre1355_auto (ankueken/concordant_complexes): Reactions with no subsystem
Organism: Chlamydomonas reinhardtii
9 reactions and 84 genes.

reaction | equation | compartment | EC | gene rule | PMID
ATP synthase | ADP [chloroplast] + 4 H+ [thylakoid Lumen] + Phosphate [chloroplast] => ATP [chloroplast] + 3 H+ [chloroplast] + H2O [chloroplast] | several | 3.6.3.14 | Cre11.g481450.t1.2 and Cre06.g259900.t1.2 and Cre11.g467569.t1.1 and atpB and atpA and atpE and atpH and atpI and atpF | -
succinate dehydrogenase (chloroplast) | FAD + Succinate => FADH2 + Fumarate | chloroplast | 1.3.5.1 | - | -
cytochrome b6/f complex | 2 H+ [chloroplast] + 2 Plastocyanin(Cu2+) [thylakoid Lumen] + reduced plastoquinone [thylakoid Lumen] => 4 H+ [thylakoid Lumen] + 2 Plastocyanin(Cu+) [thylakoid Lumen] + oxidized plastoquinone [thylakoid Lumen] | several | - | Cre12.g546150.t1.2 and Cre12.g558900.t1.2 and Cre16.g650100.t1.2 and Cre03.g182551.t1.2 and Cre11.g467689.t1.1 and petB and petD and petA and petG and petL | -
photosystem I (blue light-activated) | Oxidized ferredoxin + 2 H+ + 2 Plastocyanin(Cu+) + 2 photon (406 to 454 nm, indigo/blue) => Reduced ferredoxin + 2 Plastocyanin(Cu2+) | thylakoid Lumen | - | Cre06.g283050.t1.2 and Cre12.g508750.t1.2 and Cre11.g467573.t1.1 and Cre10.g452050.t1.2 and Cre10.g425900.t1.2 and Cre06.g278213.t1.1 and Cre16.g687900.t1.2 and Cre06.g272650.t1.2 and Cre07.g344950.t1.2 and Cre03.g182551.t1.2 and Cre14.g626700.t1.2 and Cre07.g340200.t1.1 and Cre05.g238332.t1.1 and Cre10.g420350.t1.2 and Cre09.g412100.t1.2 and Cre12.g560950.t1.2 and Cre07.g330250.t1.2 and Cre03.g165100.t1.2 and Cre17.g724300.t1.2 and Cre12.g486300.t1.2 and Cre02.g082500.t1.1 and Cre07.g334550.t1.2 and Cre05.g233950.t1.2 and psaA and psaB and psaC and psaJ | -
Cyclic Electron Flow | Reduced ferredoxin [thylakoid Lumen] + 2 H+ [chloroplast] + 2 Plastocyanin(Cu2+) [thylakoid Lumen] => Oxidized ferredoxin [thylakoid Lumen] + 4 H+ [thylakoid Lumen] + 2 Plastocyanin(Cu+) [thylakoid Lumen] | several | - | Cre14.g626700.t1.2 and Cre03.g182551.t1.2 and Cre05.g242400.t1.2 and Cre07.g340200.t1.1 | -
photosystem I (red light-activated) | Oxidized ferredoxin + 2 H+ + 2 Plastocyanin(Cu+) + 2 photon (662 to 691 nm, red) => Reduced ferredoxin + 2 Plastocyanin(Cu2+) | thylakoid Lumen | - | Cre06.g283050.t1.2 and Cre12.g508750.t1.2 and Cre11.g467573.t1.1 and Cre10.g452050.t1.2 and Cre10.g425900.t1.2 and Cre06.g278213.t1.1 and Cre16.g687900.t1.2 and Cre06.g272650.t1.2 and Cre07.g344950.t1.2 and Cre03.g182551.t1.2 and Cre14.g626700.t1.2 and Cre07.g340200.t1.1 and Cre05.g238332.t1.1 and Cre10.g420350.t1.2 and Cre09.g412100.t1.2 and Cre12.g560950.t1.2 and Cre07.g330250.t1.2 and Cre03.g165100.t1.2 and Cre17.g724300.t1.2 and Cre12.g486300.t1.2 and Cre02.g082500.t1.1 and Cre07.g334550.t1.2 and Cre05.g233950.t1.2 and psaA and psaB and psaC and psaJ | -
ferredoxin---NADP+ reductase | Reduced ferredoxin [thylakoid Lumen] + NADP+ [chloroplast] => Oxidized ferredoxin [thylakoid Lumen] + H+ [chloroplast] + NADPH [chloroplast] | several | - | Cre11.g476750.t1.2 and Cre14.g626700.t1.2 | -
photosystem II (blue light-activated) | 2 H2O + 4 photon (378 to 482 nm, violet/blue) + 2 oxidized plastoquinone => O2 (Dummy metabolite to resolve Type IV path) + 2 reduced plastoquinone | thylakoid Lumen | - | Cre05.g243800.t1.2 and Cre17.g720250.t1.2 and Cre16.g673650.t1.1 and Cre12.g548400.t1.2 and Cre06.g283950.t1.2 and Cre10.g440450.t1.2 and Cre09.g396213.t1.1 and Cre12.g550850.t1.2 and Cre16.g678851.t1.1 and Cre12.g509050.t1.1 and Cre08.g362900.t1.1 and Cre09.g389578.t1.1 and Cre07.g328200.t1.2 and Cre07.g328250.t1.2 and Cre06.g280100.t1.2 and Cre03.g198850.t1.2 and Cre08.g372450.t1.2 and Cre06.g261000.t1.2 and Cre01.g016600.t1.2 and Cre01.g016750.t1.2 and Cre02.g082750.t1.2 and Cre10.g452100.t1.1 and Cre06.g273700.t1.2 and psbD and psbC and psbB and psbE and psbF and psbL and psbA and psbA and psbJ and psbK and psbM and psbH and psbI and psbT and psbZ | -
photosystem II (red light-activated) | 2 H2O + 4 photon (659 to 684 nm, red) + 2 oxidized plastoquinone => O2 (Dummy metabolite to resolve Type IV path) + 2 reduced plastoquinone | thylakoid Lumen | - | Cre05.g243800.t1.2 and Cre17.g720250.t1.2 and Cre16.g673650.t1.1 and Cre12.g548400.t1.2 and Cre06.g283950.t1.2 and Cre10.g440450.t1.2 and Cre09.g396213.t1.1 and Cre12.g550850.t1.2 and Cre16.g678851.t1.1 and Cre12.g509050.t1.1 and Cre08.g362900.t1.1 and Cre09.g389578.t1.1 and Cre07.g328200.t1.2 and Cre07.g328250.t1.2 and Cre06.g280100.t1.2 and Cre03.g198850.t1.2 and Cre08.g372450.t1.2 and Cre06.g261000.t1.2 and Cre01.g016600.t1.2 and Cre01.g016750.t1.2 and Cre02.g082750.t1.2 and Cre10.g452100.t1.1 and Cre06.g273700.t1.2 and psbD and psbC and psbB and psbE and psbF and psbL and psbA and psbA and psbJ and psbK and psbM and psbH and psbI and psbT and psbZ | -

Genes: Cre11.g481450.t1.2, Cre06.g259900.t1.2, Cre11.g467569.t1.1, atpB, atpA, atpE, atpH, atpI, atpF, Cre12.g546150.t1.2, Cre12.g558900.t1.2, Cre16.g650100.t1.2, Cre03.g182551.t1.2, Cre11.g467689.t1.1, petB, petD, petA, petG, petL, Cre14.g626700.t1.2, Cre05.g242400.t1.2, Cre07.g340200.t1.1, Cre11.g476750.t1.2, Cre06.g283050.t1.2, Cre12.g508750.t1.2, Cre11.g467573.t1.1, Cre10.g452050.t1.2, Cre10.g425900.t1.2, Cre06.g278213.t1.1, Cre16.g687900.t1.2, Cre06.g272650.t1.2, Cre07.g344950.t1.2, Cre05.g238332.t1.1, Cre10.g420350.t1.2, Cre09.g412100.t1.2, Cre12.g560950.t1.2, Cre07.g330250.t1.2, Cre03.g165100.t1.2, Cre17.g724300.t1.2, Cre12.g486300.t1.2, Cre02.g082500.t1.1, Cre07.g334550.t1.2, Cre05.g233950.t1.2, psaA, psaB, psaC, psaJ, Cre05.g243800.t1.2, Cre17.g720250.t1.2, Cre16.g673650.t1.1, Cre12.g548400.t1.2, Cre06.g283950.t1.2, Cre10.g440450.t1.2, Cre09.g396213.t1.1, Cre12.g550850.t1.2, Cre16.g678851.t1.1, Cre12.g509050.t1.1, Cre08.g362900.t1.1, Cre09.g389578.t1.1, Cre07.g328200.t1.2, Cre07.g328250.t1.2, Cre06.g280100.t1.2, Cre03.g198850.t1.2, Cre08.g372450.t1.2, Cre06.g261000.t1.2, Cre01.g016600.t1.2, Cre01.g016750.t1.2, Cre02.g082750.t1.2, Cre10.g452100.t1.1, Cre06.g273700.t1.2, psbD, psbC, psbB, psbE, psbF, psbL, psbA, psbJ, psbK, psbM, psbH, psbI, psbT, psbZ